AGORA2 Lachnobacterium bovis C6A12: Vitamin B2 metabolism
Organism: Lachnobacterium bovis C6A12
9 reactions and 9 genes.
Reactions are grouped by the subsystem they have in other AGORA2 strains.

reaction | equation | compartment | EC | gene rule | PMID
3,4-Dihydroxy-2-butanone-4-phosphate synthase | D-ribulose 5-phosphate(2-) => 3,4-dihydroxy-2-butanone 4-phosphate + Formate + H+ | cytoplasm | 4.1.99.12 | T535_RS0103630 and T535_RS0103630 | -
riboflavin synthase | 4-(1-D-Ribitylamino)-5-aminouracil + 3,4-dihydroxy-2-butanone 4-phosphate => 6,7-Dimethyl-8-(1-D-ribityl)lumazine + 2 H2O + phosphate | cytoplasm | 2.5.1.9 | T535_RS0103635 | -
riboflavin synthase | 2 6,7-Dimethyl-8-(1-D-ribityl)lumazine => 4-(1-D-Ribitylamino)-5-aminouracil + Riboflavin | cytoplasm | 2.5.1.9 | T535_RS0103625 | -
Riboflavin Kinase | ATP + Riboflavin => ADP + FMN + H+ | cytoplasm | 2.7.1.26 | T535_RS0104690 and T535_RS0104690 | -
FMN Adenylyltransferase | ATP + FMN + H+ => FAD + Diphosphate | cytoplasm | 2.7.7.2 | T535_RS0104690 and T535_RS0104690 | -
GTP cyclohydrolase II | GTP + 3 H2O => 2,5-Diamino-6-hydroxy-4-(5-phosphoribosylamino)-pyrimidine + Formate + 2 H+ + Diphosphate | cytoplasm | 3.5.4.25 | T535_RS0103630 | -
diaminohydroxyphosphoribosylaminopyrimidine deaminase | 2,5-Diamino-6-hydroxy-4-(5-phosphoribosylamino)-pyrimidine + H2O + H+ => 5-Amino-6-(5-phosphoribosylamino)uracil + Ammonium | cytoplasm | 3.5.4.26 | T535_RS0103620 and T535_RS0103620 | -
5-amino-6-(5-phosphoribosylamino)uracil reductase | 5-Amino-6-(5-phosphoribosylamino)uracil + H+ + NADPH => 5-Amino-6-(5-phosphoribitylamino)uracil + NADP+ | cytoplasm | 1.1.1.193 | T535_RS0103620 | -
GTP diphosphokinase | ATP + GTP => AMP + Guanosine 3-diphosphate 5-triphosphate + H+ | cytoplasm | 2.7.6.5 | T535_RS0110680 or T535_RS13715 or T535_RS13545 or T535_RS13820 | -